ecModel_batch (SysBioChalmers/EnzymeConstrained_humanModels): Beta oxidation of unsaturated fatty acids (n-9) (peroxisomal)
Organism: Homo sapiens
55 reactions and 9 genes.

- hexacosenoyl-CoA + O2 -> pmet_HMR_3326 in the peroxisome. (arm), encoded by ACOX3 or ACOX1.
- 12.8601 prot_O15254 [extracellular] + pmet_HMR_3326 [peroxisome] -> H2O2 [peroxisome] + trans,cis-2,17-hexacosadienoyl-CoA [peroxisome]. (No1), encoded by ACOX3.
- H2O [peroxisome] + trans,cis-2,17-hexacosadienoyl-CoA [peroxisome] + 1.5288e-07 prot_P40939 [extracellular] + 1.5288e-07 prot_Q08426 [extracellular] + 1.5288e-07 prot_O75521 [extracellular] + 1.5288e-07 prot_P42126 [extracellular] -> 3(S)-hydroxy-hexacosenoyl-CoA [peroxisome]. (No1), encoded by HADHA and EHHADH and ECI1 and ECI2.
- 3(S)-hydroxy-hexacosenoyl-CoA [peroxisome] + NAD+ [peroxisome] + 1.5288e-07 prot_Q08426 [extracellular] + 1.5288e-07 prot_P09110 [extracellular] + 1.5288e-07 prot_P51659 [extracellular] -> 3-oxo-hexacosenoyl-CoA [peroxisome] + H+ [peroxisome] + NADH [peroxisome]. (No1), encoded by ACAA1 and EHHADH and HSD17B4.
- 3-oxo-hexacosenoyl-CoA [peroxisome] + CoA [peroxisome] + 1.8769e-05 prot_P09110 [extracellular] + 1.8769e-05 prot_Q9ULV0 [extracellular] -> (15Z)-tetracosenoyl-CoA [peroxisome] + acetyl-CoA [peroxisome]. (No1), encoded by ACAA1 and MYO5B.
- (15Z)-tetracosenoyl-CoA + O2 -> pmet_HMR_3330 in the peroxisome. (arm), encoded by ACOX3 or ACOX1.
- 12.8601 prot_O15254 [extracellular] + pmet_HMR_3330 [peroxisome] -> H2O2 [peroxisome] + trans,cis-2,15-tetracosadienoyl-CoA [peroxisome]. (No1), encoded by ACOX3.
- H2O [peroxisome] + trans,cis-2,15-tetracosadienoyl-CoA [peroxisome] + 1.5288e-07 prot_P40939 [extracellular] + 1.5288e-07 prot_Q08426 [extracellular] + 1.5288e-07 prot_O75521 [extracellular] + 1.5288e-07 prot_P42126 [extracellular] -> 3(S)-hydroxy-cis-15-tetracosaenoyl-CoA [peroxisome]. (No1), encoded by HADHA and EHHADH and ECI1 and ECI2.
- 3(S)-hydroxy-cis-15-tetracosaenoyl-CoA [peroxisome] + NAD+ [peroxisome] + 1.5288e-07 prot_Q08426 [extracellular] + 1.5288e-07 prot_P09110 [extracellular] + 1.5288e-07 prot_P51659 [extracellular] -> 3-oxo-cis-15-tetracosaenoyl-CoA [peroxisome] + H+ [peroxisome] + NADH [peroxisome]. (No1), encoded by ACAA1 and EHHADH and HSD17B4.
- 3-oxo-cis-15-tetracosaenoyl-CoA [peroxisome] + CoA [peroxisome] + 1.8769e-05 prot_P09110 [extracellular] + 1.8769e-05 prot_Q9ULV0 [extracellular] -> (13Z)-docosenoyl-CoA [peroxisome] + acetyl-CoA [peroxisome]. (No1), encoded by ACAA1 and MYO5B.
- (13Z)-docosenoyl-CoA + O2 -> pmet_HMR_3334 in the peroxisome. (arm), encoded by ACOX3 or ACOX1.
- 12.8601 prot_O15254 [extracellular] + pmet_HMR_3334 [peroxisome] -> H2O2 [peroxisome] + trans,cis-2,13-docosadienoyl-CoA [peroxisome]. (No1), encoded by ACOX3.
- H2O [peroxisome] + trans,cis-2,13-docosadienoyl-CoA [peroxisome] + 1.5288e-07 prot_P40939 [extracellular] + 1.5288e-07 prot_Q08426 [extracellular] + 1.5288e-07 prot_O75521 [extracellular] + 1.5288e-07 prot_P42126 [extracellular] -> 3(S)-hydroxy-13-cis-docosenoyl-CoA [peroxisome]. (No1), encoded by HADHA and EHHADH and ECI1 and ECI2.
- 3(S)-hydroxy-13-cis-docosenoyl-CoA [peroxisome] + NAD+ [peroxisome] + 1.5288e-07 prot_Q08426 [extracellular] + 1.5288e-07 prot_P09110 [extracellular] + 1.5288e-07 prot_P51659 [extracellular] -> 3-oxo-13cis-docosenoyl-CoA [peroxisome] + H+ [peroxisome] + NADH [peroxisome]. (No1), encoded by ACAA1 and EHHADH and HSD17B4.
- 3-oxo-13cis-docosenoyl-CoA [peroxisome] + CoA [peroxisome] + 1.8769e-05 prot_P09110 [extracellular] + 1.8769e-05 prot_Q9ULV0 [extracellular] -> (11Z)-eicosenoyl-CoA [peroxisome] + acetyl-CoA [peroxisome]. (No1), encoded by ACAA1 and MYO5B.
- (11Z)-eicosenoyl-CoA + O2 -> pmet_HMR_3338 in the peroxisome. (arm), encoded by ACOX3 or ACOX1.
- 12.8601 prot_O15254 [extracellular] + pmet_HMR_3338 [peroxisome] -> H2O2 [peroxisome] + trans,cis-2,11-eicosadienoyl-CoA [peroxisome]. (No1), encoded by ACOX3.
- H2O [peroxisome] + trans,cis-2,11-eicosadienoyl-CoA [peroxisome] + 1.5288e-07 prot_P40939 [extracellular] + 1.5288e-07 prot_Q08426 [extracellular] + 1.5288e-07 prot_O75521 [extracellular] + 1.5288e-07 prot_P42126 [extracellular] -> 3(S)-hydroxy-11-cis-eicosenoyl-CoA [peroxisome]. (No1), encoded by HADHA and EHHADH and ECI1 and ECI2.
- 3(S)-hydroxy-11-cis-eicosenoyl-CoA [peroxisome] + NAD+ [peroxisome] + 1.5288e-07 prot_Q08426 [extracellular] + 1.5288e-07 prot_P09110 [extracellular] + 1.5288e-07 prot_P51659 [extracellular] -> 3-oxo-11-cis-eicosenoyl-CoA [peroxisome] + H+ [peroxisome] + NADH [peroxisome]. (No1), encoded by ACAA1 and EHHADH and HSD17B4.
- 12.8601 prot_Q15067 [extracellular] + pmet_HMR_3338 [peroxisome] -> H2O2 [peroxisome] + trans,cis-2,11-eicosadienoyl-CoA [peroxisome]. (No2), encoded by ACOX1.
- 12.8601 prot_Q15067 [extracellular] + pmet_HMR_3334 [peroxisome] -> H2O2 [peroxisome] + trans,cis-2,13-docosadienoyl-CoA [peroxisome]. (No2), encoded by ACOX1.
- 12.8601 prot_Q15067 [extracellular] + pmet_HMR_3330 [peroxisome] -> H2O2 [peroxisome] + trans,cis-2,15-tetracosadienoyl-CoA [peroxisome]. (No2), encoded by ACOX1.
- 12.8601 prot_Q15067 [extracellular] + pmet_HMR_3326 [peroxisome] -> H2O2 [peroxisome] + trans,cis-2,17-hexacosadienoyl-CoA [peroxisome]. (No2), encoded by ACOX1.
- O2 + oleoyl-CoA -> pmet_HMR_3342 in the peroxisome. (arm), encoded by ACOX3 or ACOX1.
- 12.8601 prot_O15254 [extracellular] + pmet_HMR_3342 [peroxisome] -> H2O2 [peroxisome] + trans,cis-octadeca-2,9-dienoyl-CoA [peroxisome]. (No1), encoded by ACOX3.
- H2O [peroxisome] + trans,cis-octadeca-2,9-dienoyl-CoA [peroxisome] + 1.5288e-07 prot_P40939 [extracellular] + 1.5288e-07 prot_Q08426 [extracellular] + 1.5288e-07 prot_O75521 [extracellular] + 1.5288e-07 prot_P42126 [extracellular] -> (S)-3-hydroxyoleyleoyl-CoA [peroxisome]. (No1), encoded by HADHA and EHHADH and ECI1 and ECI2.
- (S)-3-hydroxyoleyleoyl-CoA [peroxisome] + NAD+ [peroxisome] + 1.5288e-07 prot_Q08426 [extracellular] + 1.5288e-07 prot_P09110 [extracellular] + 1.5288e-07 prot_P51659 [extracellular] -> 3-oxooleoyl-CoA [peroxisome] + H+ [peroxisome] + NADH [peroxisome]. (No1), encoded by ACAA1 and EHHADH and HSD17B4.
- 3-oxooleoyl-CoA [peroxisome] + CoA [peroxisome] + 1.8769e-05 prot_P09110 [extracellular] + 1.8769e-05 prot_Q9ULV0 [extracellular] -> 7-hexadecenoyl-CoA [peroxisome] + acetyl-CoA [peroxisome]. (No1), encoded by ACAA1 and MYO5B.
- 7-hexadecenoyl-CoA + O2 -> pmet_HMR_3346 in the peroxisome. (arm), encoded by ACOX3 or ACOX1.
- 12.8601 prot_O15254 [extracellular] + pmet_HMR_3346 [peroxisome] -> H2O2 [peroxisome] + trans,cis-hexadeca-2,7-dienoyl-CoA [peroxisome]. (No1), encoded by ACOX3.
- H2O [peroxisome] + trans,cis-hexadeca-2,7-dienoyl-CoA [peroxisome] + 1.5288e-07 prot_P40939 [extracellular] + 1.5288e-07 prot_Q08426 [extracellular] + 1.5288e-07 prot_O75521 [extracellular] + 1.5288e-07 prot_P42126 [extracellular] -> (S)-3-hydroxy-7-hexadecenoyl-CoA [peroxisome]. (No1), encoded by HADHA and EHHADH and ECI1 and ECI2.
- (S)-3-hydroxy-7-hexadecenoyl-CoA [peroxisome] + NAD+ [peroxisome] + 1.5288e-07 prot_Q08426 [extracellular] + 1.5288e-07 prot_P09110 [extracellular] + 1.5288e-07 prot_P51659 [extracellular] -> 3-oxo-7-hexadecenoyl-CoA [peroxisome] + H+ [peroxisome] + NADH [peroxisome]. (No1), encoded by ACAA1 and EHHADH and HSD17B4.
- 3-oxo-7-hexadecenoyl-CoA [peroxisome] + CoA [peroxisome] + 1.8769e-05 prot_P09110 [extracellular] + 1.8769e-05 prot_Q9ULV0 [extracellular] -> 5-tetradecenoyl-CoA [peroxisome] + acetyl-CoA [peroxisome]. (No1), encoded by ACAA1 and MYO5B.
- 5-tetradecenoyl-CoA + O2 -> pmet_HMR_3350 in the peroxisome. (arm), encoded by ACOX3 or ACOX1.
- 12.8601 prot_O15254 [extracellular] + pmet_HMR_3350 [peroxisome] -> H2O2 [peroxisome] + trans,cis-myristo-2,5-dienoyl-CoA [peroxisome]. (No1), encoded by ACOX3.
- H2O [peroxisome] + trans,cis-myristo-2,5-dienoyl-CoA [peroxisome] + 1.5288e-07 prot_P40939 [extracellular] + 1.5288e-07 prot_Q08426 [extracellular] + 1.5288e-07 prot_O75521 [extracellular] + 1.5288e-07 prot_P42126 [extracellular] -> cis-(3S)-hydroxytetradec-5-enoyl-CoA [peroxisome]. (No1), encoded by HADHA and EHHADH and ECI1 and ECI2.
- cis-(3S)-hydroxytetradec-5-enoyl-CoA [peroxisome] + NAD+ [peroxisome] + 1.5288e-07 prot_Q08426 [extracellular] + 1.5288e-07 prot_P09110 [extracellular] + 1.5288e-07 prot_P51659 [extracellular] -> 3-oxomyrist-5-enoyl-CoA [peroxisome] + H+ [peroxisome] + NADH [peroxisome]. (No1), encoded by ACAA1 and EHHADH and HSD17B4.
- 12.8601 prot_Q15067 [extracellular] + pmet_HMR_3350 [peroxisome] -> H2O2 [peroxisome] + trans,cis-myristo-2,5-dienoyl-CoA [peroxisome]. (No2), encoded by ACOX1.
- 12.8601 prot_Q15067 [extracellular] + pmet_HMR_3346 [peroxisome] -> H2O2 [peroxisome] + trans,cis-hexadeca-2,7-dienoyl-CoA [peroxisome]. (No2), encoded by ACOX1.
- 12.8601 prot_Q15067 [extracellular] + pmet_HMR_3342 [peroxisome] -> H2O2 [peroxisome] + trans,cis-octadeca-2,9-dienoyl-CoA [peroxisome]. (No2), encoded by ACOX1.
- O2 + palmitoleoyl-CoA -> pmet_HMR_3364 in the peroxisome. (arm), encoded by ACOX3 or ACOX1.
- 12.8601 prot_O15254 [extracellular] + pmet_HMR_3364 [peroxisome] -> H2O2 [peroxisome] + trans,cis-hexadeca-2,9-dienoyl-CoA [peroxisome]. (No1), encoded by ACOX3.
- H2O [peroxisome] + trans,cis-hexadeca-2,9-dienoyl-CoA [peroxisome] + 1.5288e-07 prot_P40939 [extracellular] + 1.5288e-07 prot_Q08426 [extracellular] + 1.5288e-07 prot_O75521 [extracellular] + 1.5288e-07 prot_P42126 [extracellular] -> (S)-3-hydroxypalmitoleoyl-CoA [peroxisome]. (No1), encoded by HADHA and EHHADH and ECI1 and ECI2.
- (S)-3-hydroxypalmitoleoyl-CoA [peroxisome] + NAD+ [peroxisome] + 1.5288e-07 prot_Q08426 [extracellular] + 1.5288e-07 prot_P09110 [extracellular] + 1.5288e-07 prot_P51659 [extracellular] -> 3-oxopalmitoleoyl-CoA [peroxisome] + H+ [peroxisome] + NADH [peroxisome]. (No1), encoded by ACAA1 and EHHADH and HSD17B4.
- 3-oxopalmitoleoyl-CoA [peroxisome] + CoA [peroxisome] + 1.8769e-05 prot_P09110 [extracellular] + 1.8769e-05 prot_Q9ULV0 [extracellular] -> (7Z)-tetradecenoyl-CoA [peroxisome] + acetyl-CoA [peroxisome]. (No1), encoded by ACAA1 and MYO5B.
- (7Z)-tetradecenoyl-CoA + O2 -> pmet_HMR_3369 in the peroxisome. (arm), encoded by ACOX3 or ACOX1.
- 12.8601 prot_O15254 [extracellular] + pmet_HMR_3369 [peroxisome] -> H2O2 [peroxisome] + trans,cis-myristo-2,7-dienoyl-CoA [peroxisome]. (No1), encoded by ACOX3.
- H2O [peroxisome] + trans,cis-myristo-2,7-dienoyl-CoA [peroxisome] + 1.5288e-07 prot_P40939 [extracellular] + 1.5288e-07 prot_Q08426 [extracellular] + 1.5288e-07 prot_O75521 [extracellular] + 1.5288e-07 prot_P42126 [extracellular] -> cis-(3S)-hydroxytetradec-7-enoyl-CoA [peroxisome]. (No1), encoded by HADHA and EHHADH and ECI1 and ECI2.
- cis-(3S)-hydroxytetradec-7-enoyl-CoA [peroxisome] + NAD+ [peroxisome] + 1.5288e-07 prot_Q08426 [extracellular] + 1.5288e-07 prot_P09110 [extracellular] + 1.5288e-07 prot_P51659 [extracellular] -> 3-oxomyrist-7-enoyl-CoA [peroxisome] + H+ [peroxisome] + NADH [peroxisome]. (No1), encoded by ACAA1 and EHHADH and HSD17B4.
- 12.8601 prot_Q15067 [extracellular] + pmet_HMR_3369 [peroxisome] -> H2O2 [peroxisome] + trans,cis-myristo-2,7-dienoyl-CoA [peroxisome]. (No2), encoded by ACOX1.
- 12.8601 prot_Q15067 [extracellular] + pmet_HMR_3364 [peroxisome] -> H2O2 [peroxisome] + trans,cis-hexadeca-2,9-dienoyl-CoA [peroxisome]. (No2), encoded by ACOX1.
- (2E)-dodecenoyl-CoA [peroxisome] + 1.5288e-07 prot_P40939 [extracellular] + 1.5288e-07 prot_Q08426 [extracellular] + 1.5288e-07 prot_O75521 [extracellular] + 1.5288e-07 prot_P42126 [extracellular] -> (3Z)-dodecenoyl-CoA [peroxisome]. (No1), encoded by HADHA and EHHADH and ECI1 and ECI2.
- (3Z)-dodecenoyl-CoA [peroxisome] + 1.5288e-07 prot_P40939 [extracellular] + 1.5288e-07 prot_Q08426 [extracellular] + 1.5288e-07 prot_O75521 [extracellular] + 1.5288e-07 prot_P42126 [extracellular] -> (2E)-dodecenoyl-CoA [peroxisome]. (reversible) (No1), encoded by HADHA and EHHADH and ECI1 and ECI2.
- (2E)-dodecenoyl-CoA [peroxisome] + 1.5288e-07 prot_P40939 [extracellular] + 1.5288e-07 prot_Q08426 [extracellular] + 1.5288e-07 prot_O75521 [extracellular] + 1.5288e-07 prot_P42126 [extracellular] -> (5Z)-dodecenoyl-CoA [peroxisome]. (No1), encoded by HADHA and EHHADH and ECI1 and ECI2.
- (5Z)-dodecenoyl-CoA [peroxisome] + 1.5288e-07 prot_P40939 [extracellular] + 1.5288e-07 prot_Q08426 [extracellular] + 1.5288e-07 prot_O75521 [extracellular] + 1.5288e-07 prot_P42126 [extracellular] -> (2E)-dodecenoyl-CoA [peroxisome]. (reversible) (No1), encoded by HADHA and EHHADH and ECI1 and ECI2.